Lactobacillus apis strain LMG 26964 (Tjmoutinho/Lactobacillus): Ubiquinone and other terpenoid-quinone biosynthesis
Organism: Lactobacillus apis
7 reactions and 4 genes.
The model file names no subsystems; reactions are grouped by the subsystem or pathway that their identifiers have in BiGG, VMH, KEGG or MetaCyc, so a group may be only a fragment of its pathway.

1. L-Tyrosine:2-oxoglutarate aminotransferase, EC 2.6.1.1, 2.6.1.5, 2.6.1.57
   2-Oxoglutarate + L-Tyrosine <-> L-Glutamate + p-hydroxyphenylpyruvate  (cytosol)
   Genes: 303541_._6_._peg_._1073 or 303541_._6_._peg_._1136 or 303541_._6_._peg_._478 or 303541_._6_._peg_._737

2. S-adenosyl-L-methionine:3-(all-trans-octaprenyl)benzene-1,2-diol 2-O-methyltransferase, EC 2.1.1.222
   S-Adenosyl-L-methionine + 2-Octaprenyl-6-hydroxyphenol -> S-Adenosyl-homocysteine + H+ + 2-Octaprenyl-6-methoxyphenol  (cytosol)

3. all-trans-octaprenyl-diphosphate:4-hydroxybenzoate 3-octaprenyltransferase, EC 2.5.1.-, 2.5.1.39
   4-Hydroxybenzoate + Farnesylfarnesylgeraniol -> PPi + H+ + 3-Octaprenyl-4-hydroxybenzoate  (cytosol)

4. 3-octaprenyl-4-hydroxybenzoate carboxy-lyase, EC 4.1.1.-
   H+ + 3-Octaprenyl-4-hydroxybenzoate -> CO2 + 2-Octaprenylphenol  (cytosol)

5. rxn03397_c, EC 2.1.1.201
   S-Adenosyl-L-methionine + 2-Octaprenyl-6-methoxy-1,4-benzoquinone -> S-Adenosyl-homocysteine + H+ + 2-Octaprenyl-3-methyl-6-methoxy-1,4-benzoquinone  (cytosol)

6. 2-Octaprenyl-3-methyl-6-methoxy-1,4-benzoquinone ,NADPH2:oxygen oxidoreductase, EC 1.14.13.-
   NADPH + O2 + H+ + 2-Octaprenyl-3-methyl-6-methoxy-1,4-benzoquinone -> H2O + NADP + 2-Octaprenyl-3-methyl-5-hydroxy-6-methoxy-1,4-benzoquinone  (cytosol)

7. 3-demethylubiquinone-9 3-o-methyltransferase, EC 2.1.1.64
   S-Adenosyl-L-methionine + 2-Octaprenyl-3-methyl-5-hydroxy-6-methoxy-1,4-benzoquinone -> S-Adenosyl-homocysteine + H+ + Ubiquinone-8  (cytosol)